Cardiolipin Biosynthesis CL(16:0/22:5(4Z,7Z,10Z,13Z,16Z)/20:3(11Z,14Z,17Z)/22:6(4Z,7Z,10Z,13Z,16Z,19Z)) (SMP0207932)

Organism: Homo sapiens
Category: Metabolic

Summary
Cardiolipin (CL) is an important component of the inner mitochondrial membrane where it constitutes about 20% of the total lipid composition. It is essential for the optimal function of numerous enzymes that are involved in mitochondrial energy metabolism (Wikipedia). Cardiolipin biosynthesis occurs mainly in the mitochondria, but there also exists an alternative synthesis route for CDP-diacylglycerol that takes place in the endoplasmic reticulum. This second route may supplement this pathway. All membrane-localized enzymes are coloured dark green in the image. First, dihydroxyacetone phosphate (or glycerone phosphate) from glycolysis is used by the cytosolic enzyme glycerol-3-phosphate dehydrogenase [NAD(+)] to synthesize sn-glycerol 3-phosphate. Second, the mitochondrial outer membrane enzyme glycerol-3-phosphate acyltransferase esterifies an acyl-group to the sn-1 position of sn-glycerol 3-phosphate to form 1-acyl-sn-glycerol 3-phosphate (lysophosphatidic acid or LPA). Third, the enzyme 1-acyl-sn-glycerol-3-phosphate acyltransferase converts LPA into phosphatidic acid (PA or 1,2-diacyl-sn-glycerol 3-phosphate) by esterifying an acyl-group to the sn-2 position of the glycerol backbone. PA is then transferred to the inner mitochondrial membrane to continue cardiolipin synthesis. Fourth, magnesium-dependent phosphatidate cytidylyltransferase catalyzes the conversion of PA into CDP-diacylglycerol. Fifth, CDP-diacylglycerol--glycerol-3-phosphate 3-phosphatidyltransferase synthesizes phosphatidylglycerophosphate (PGP). Sixth, phosphatidylglycerophosphatase and protein-tyrosine phosphatase dephosphorylates PGP to form phosphatidylglycerol (PG). Last, cardiolipin synthase catalyzes the synthesis of cardiolipin by transferring a phosphatidyl group from a second CDP-diacylglycerol to PG. It requires a divalent metal cation cofactor.

Proteins
Glycerol-3-phosphate dehydrogenase [NAD(+)], cytoplasmic (GPD1, P21695); 1-Acyl-sn-glycerol-3-phosphate acyltransferase epsilon (AGPAT5, Q9NUQ2); Phosphatidate cytidylyltransferase 2 (CDS2, O95674); CDP-diacylglycerol--glycerol-3-phosphate 3-phosphatidyltransferase, mitochondrial (PGS1, Q32NB8); Phosphatidylglycerophosphatase and protein-tyrosine phosphatase 1 (PTPMT1, Q8WUK0); Cardiolipin synthase (CRLS1, Q9UJA2); Glycerol-3-phosphate acyltransferase

Genes in the diagram
GPAM

Metabolites
CDP-DG(16:0/22:5(4Z,7Z,10Z,13Z,16Z)); Coenzyme A; Cytidine monophosphate; Cytidine triphosphate; Dihydroxyacetone phosphate; Glycerol 3-phosphate; Hydrogen Ion; LysoPA(16:0/0:0); NAD; NADH; Osbondoyl-CoA; PA(16:0/22:5(4Z,7Z,10Z,13Z,16Z)); PG(16:0/16:0); PGP(16:0/22:5(4Z,7Z,10Z,13Z,16Z)); Phosphate; Pyrophosphate; Water

Reactions among these elements
1. Dihydroxyacetone phosphate + NADH => Glycerol 3-phosphate + NAD; catalyst: Glycerol-3-phosphate dehydrogenase [NAD(+)], cytoplasmic (GPD1)
2. LysoPA(16:0/0:0) + Osbondoyl-CoA => PA(16:0/22:5(4Z,7Z,10Z,13Z,16Z)) + Coenzyme A; catalyst: 1-Acyl-sn-glycerol-3-phosphate acyltransferase epsilon (AGPAT5)
3. Cytidine triphosphate + PA(16:0/22:5(4Z,7Z,10Z,13Z,16Z)) => Pyrophosphate + CDP-DG(16:0/22:5(4Z,7Z,10Z,13Z,16Z)); catalyst: Phosphatidate cytidylyltransferase 2 (CDS2)
4. CDP-DG(16:0/22:5(4Z,7Z,10Z,13Z,16Z)) + Glycerol 3-phosphate => PGP(16:0/22:5(4Z,7Z,10Z,13Z,16Z)) + Cytidine monophosphate; catalyst: CDP-diacylglycerol--glycerol-3-phosphate 3-phosphatidyltransferase, mitochondrial (PGS1)

References
PMID 16678169, PMID 21173190, PMID 22409430, PMID 18238778, PMID 16460752, PMID 24549054, PMID 7772607, PMID 14702039, PMID 17974005